Glycine, serine, alanine, and threonine metabolism in Vibrio fluvialis PG41
Subsystem of AGORA 1.03 Vibrio fluvialis PG41, a genome-scale metabolic model of Vibrio fluvialis PG41. It holds 24 reactions and 38 genes.

1. aspartate kinase, irreversible (ASPKi)
   L-aspartate(1-) + ATP → 4-Phospho-L-aspartate + ADP  (cytosol)
   Genes: ((g.210314.CDS.2981 or g.210314.CDS.4306 or g.210314.CDS.2032 or g.210314.CDS.1974)) or ((g.210314.CDS.1086))

2. aspartate-semialdehyde dehydrogenase (ASAD), EC 1.2.1.11
   L-Aspartate 4-semialdehyde + NADP+ + phosphate ⇌ 4-Phospho-L-aspartate + H+ + NADPH  (cytosol)
   Genes: ((g.210314.CDS.3426 or g.210314.CDS.3234)) or ((g.210314.CDS.3426 or g.210314.CDS.3234))

3. choline dehydrogenase (CHOLD), EC 1.1.1, 1.1.1.1
   Choline + NAD+ → betaine aldehyde + H+ + NADH  (cytosol)
   Genes: ((g.210314.CDS.4783)) or ((g.210314.CDS.775 or g.210314.CDS.4485 or g.210314.CDS.39 or g.210314.CDS.2996))

4. betaine-aldehyde dehydrogenase (BETALDHx), EC 1.2.1.8
   betaine aldehyde + H2O + NAD+ → glycine betaine + 2 H+ + NADH  (cytosol)
   Genes: g.210314.CDS.4888

5. betaine-aldehyde dehydrogenase (BETALDHy), EC 1.2.1.8
   betaine aldehyde + H2O + NADP+ → glycine betaine + 2 H+ + NADPH  (cytosol)
   Genes: g.210314.CDS.4888

6. homoserine dehydrogenase (NADH) (HSDx)
   L-homoserine + NAD+ ⇌ L-Aspartate 4-semialdehyde + H+ + NADH  (cytosol)
   Genes: ((g.210314.CDS.2032 or g.210314.CDS.1974)) or ((g.210314.CDS.2032 or g.210314.CDS.1974))

7. homoserine dehydrogenase (NADPH) (HSDy), EC 1.1.1.3
   L-homoserine + NADP+ ⇌ L-Aspartate 4-semialdehyde + H+ + NADPH  (cytosol)
   Genes: ((g.210314.CDS.1974 or g.210314.CDS.2032)) or ((g.210314.CDS.2032 or g.210314.CDS.1974))

8. homoserine kinase (HSK), EC 2.7.1.39
   ATP + L-homoserine → ADP + H+ + O-phosphonato-L-homoserine(2-)  (cytosol)
   Genes: g.210314.CDS.2129

9. Threonine Synthase (THRS), EC 4.2.3.1
   H2O + O-phosphonato-L-homoserine(2-) → phosphate + L-threonine  (cytosol)
   Genes: g.210314.CDS.2283

10. Threonine aldolase (THRAi)
   L-threonine → acetaldehyde + Glycine  (cytosol)
   Genes: g.210314.CDS.1758 or g.210314.CDS.1164

11. glycine-cleavage complex (GCCa), EC 1.4.4.2
   Glycine + H+ + Lipoylprotein → S-Aminomethyldihydrolipoylprotein + CO2  (cytosol)
   Genes: g.210314.CDS.1659

12. glycine cleavage complex (GCCb), EC 2.1.2.10
   S-Aminomethyldihydrolipoylprotein + 5,6,7,8-Tetrahydrofolate → Dihydrolipolprotein + 5,10-Methylenetetrahydrofolate + Ammonium  (cytosol)
   Genes: ((g.210314.CDS.1146) and (g.210314.CDS.1388)) or ((g.210314.CDS.3320))

13. glycine-cleavage complex (GCCc), EC 1.8.1.4
   Dihydrolipolprotein + NAD+ → H+ + Lipoylprotein + NADH  (cytosol)
   Genes: ((g.210314.CDS.1146) and (g.210314.CDS.1659)) or ((g.210314.CDS.1146))

14. glycine C-acetyltransferase (GLYAT), EC 2.3.1.29, 2.3.1.37
   Acetyl-CoA + Glycine ⇌ L-2-amino-3-oxobutanoic acid + CoA  (cytosol)
   Genes: g.210314.CDS.4820

15. L-threonine dehydrogenase (THRD), EC 1.1.1.103
   NAD+ + L-threonine → L-2-amino-3-oxobutanoic acid + H+ + NADH  (cytosol)
   Genes: ((g.210314.CDS.4187)) or ((g.210314.CDS.4187))

16. L-Threonine Deaminase (THRD_L), EC 4.3.1.19
   L-threonine → 2-Oxobutanoate + Ammonium  (cytosol)
   Genes: g.210314.CDS.4728

17. 3-Phospho-D-glycerateNAD+ 2-oxidoreductase (PGCDr)
   3-Phospho-D-glycerate + NAD+ ⇌ 3-phosphonatooxypyruvate(3-) + H+ + NADH  (cytosol)
   Genes: g.210314.CDS.4011 or g.210314.CDS.2679 or g.210314.CDS.5 or g.210314.CDS.4301

18. Phosphoserine Transaminase (PSERT), EC 2.6.1.52
   3-phosphonatooxypyruvate(3-) + L-glutamate(1-) → 2-Oxoglutarate + O-Phospho-L-serine  (cytosol)
   Genes: g.210314.CDS.814

19. Phosphoserine Phosphatase (L-Serine) (PSP_L), EC 3.1.3.3
   H2O + O-Phospho-L-serine → phosphate + L-serine  (cytosol)
   Genes: g.210314.CDS.2845 or g.210314.CDS.2023

20. glycine hydroxymethyltransferase (GHMT2)
   L-serine + 5,6,7,8-Tetrahydrofolate → Glycine + H2O + 5,10-Methylenetetrahydrofolate  (cytosol)
   Genes: g.210314.CDS.4143 or g.210314.CDS.1231 or g.210314.CDS.186

21. serine-pyruvate aminotransferase (SPTc), EC 2.6.1.51
   pyruvate + L-serine ⇌ L-alanine + 3-hydroxypyruvate  (cytosol)
   Genes: (g.210314.CDS.4409 or g.210314.CDS.1611) and (g.210314.CDS.4409 or g.210314.CDS.1611)

22. glycerate dehydrogenase (GLYD)
   H+ + 3-hydroxypyruvate + NADH ⇌ D-glycerate + NAD+  (cytosol)
   Genes: ((g.210314.CDS.2532)) or ((g.210314.CDS.2532))

23. Glycerate dehydrogenase (NADP) (GLYDy)
   H+ + 3-hydroxypyruvate + NADPH ⇌ D-glycerate + NADP+  (cytosol)
   Genes: ((g.210314.CDS.2532)) or ((g.210314.CDS.2532))

24. d_Serine deaminase (SERD_D), EC 4.3.1.18
   D-serine → Ammonium + pyruvate  (cytosol)
   Genes: g.210314.CDS.1425